transport in an organism or community that the file does not name
Subsystem of Model Exported from COBRA Toolbox (emilpaulitz/PCM), a genome-scale metabolic model of an organism or community that the file does not name. It holds 151 reactions and 9 genes.

reaction | equation | compartment | EC | gene rule | PMID
ABCAT_h1: ABC Acyl Transporter D family member 2, chloroplastic | [FA0705] CoA 16:0 [Palmitoyl-CoA] [outerChloroplastEnvelopeMembrane] + 0.0223643 prot_G00143 [chloroplast] => [FA0705] CoA 16:0 [Palmitoyl-CoA] [cytosol] | several | 7.-.-.- | ATShahdara_1G49730 | -
ABCAT_h2: ABC Acyl Transporter D family member 2, chloroplastic | [FA0705] CoA 18:0 [Stearoyl-CoA] [outerChloroplastEnvelopeMembrane] + 0.0223643 prot_G00143 [chloroplast] => [FA0705] CoA 18:0 [Stearoyl-CoA] [cytosol] | several | 7.-.-.- | ATShahdara_1G49730 | -
ABCAT_h3: ABC Acyl Transporter D family member 2, chloroplastic | [FA0705] CoA 18:1(9Z) [Oleoyl-CoA] [outerChloroplastEnvelopeMembrane] + 0.0223643 prot_G00143 [chloroplast] => [FA0705] CoA 18:1(9Z) [Oleoyl-CoA] [cytosol] | several | 7.-.-.- | ATShahdara_1G49730 | -
ABCAT_h4: fatty acid binding proteins | [FA0705] CoA 18:2(9Z,12Z) [Linoleoyl-CoA] [chloroplastMembrane] + 0.0223643 prot_G00143 [chloroplast] => [FA0705] CoA 18:2(9Z,12Z) [Linoleoyl-CoA] [cytosol] | several | 7.-.-.- | ATShahdara_1G49730 | -
ABCAT_h5: fatty acid binding proteins | [FA0705] CoA 18:3(9Z,12Z,15Z) [Linolenoyl-CoA] [chloroplastMembrane] + 0.0223643 prot_G00143 [chloroplast] => [FA0705] CoA 18:3(9Z,12Z,15Z) [Linolenoyl-CoA] [cytosol] | several | 7.-.-.- | ATShahdara_1G49730 | -
FAX1_h1: protein FATTY ACID EXPORT 1, chloroplastic | [FA0101] FA 16:0 [chloroplast] + 0.142116 prot_G00770 [chloroplast] => [FA0101] FA 16:0 [outerChloroplastEnvelopeMembrane] | several | - | ATShahdara_3G52880 | -
FAX1_h2: protein FATTY ACID EXPORT 1, chloroplastic | [FA0101] FA 18:0 [chloroplast] + 0.142116 prot_G00770 [chloroplast] => [FA0101] FA 18:0 [outerChloroplastEnvelopeMembrane] | several | - | ATShahdara_3G52880 | -
FAX1_h3: Protein FATTY ACID EXPORT 1, chloroplastic | [FA0101] FA 18:1(9Z) [chloroplast] + 0.142116 prot_G00770 [chloroplast] => [FA0101] FA 18:1(9Z) [outerChloroplastEnvelopeMembrane] | several | - | ATShahdara_3G52880 | -
Tr_3APr: 3-Aminopropanal transporter | 3-Aminopropanal [cytosol] => 3-Aminopropanal [chloroplast] | several | - | - | -
Tr_CO: CO diffusion of the chloroplast | CO [chloroplast] => CO [cytosol] | several | - | - | -
Tr_CoA_c1: transport, Coenzyme-A | CoA [cytosol] => CoA [chloroplast] | several | - | - | -
Tr_CoA_c1_REV: transport, Coenzyme-A (reversible) | CoA [chloroplast] => CoA [cytosol] | several | - | - | -
Tr_Fum: Fum exporter | Fumarate [chloroplast] => Fumarate [cytosol] | several | - | - | -
Tr_GDPfuc: Transport of GDP-L-fucose to rest of the cell | GDP-L-fucose [chloroplast] => GDP-L-fucose [cytosol] | several | - | - | -
Tr_GPT1: G6P exporter | Orthophosphate [chloroplast] + beta-D-glucose 6-phosphate [cytosol] => Orthophosphate [cytosol] + beta-D-glucose 6-phosphate [chloroplast] | several | - | - | -
Tr_HCys: H-Cys exporter | Homocysteine [chloroplast] => Homocysteine [cytosol] | several | - | - | -
Tr_Lys2: Lys exporter | Lysine [chloroplast] => Lysine [cytosol] | several | - | - | -
Tr_MI: Transport of myo-Inositol to rest of the cell | myo-Inositol [chloroplast] => myo-Inositol [cytosol] | several | - | - | -
Tr_MetGlyox: Transport of Methylglyoxal from rest of the cell | Methylglyoxal [cytosol] => Methylglyoxal [chloroplast] | several | - | - | -
Tr_NAS: transport of N-Acetylserotonin | N-Acetylserotonin [chloroplast] => N-Acetylserotonin [cytosol] + Melatonin precursor export pseudo metabolite [chloroplast] | several | - | - | -
Tr_NDT3: NAD transporter | NAD+ [cytosol] => NAD+ [chloroplast] | several | - | - | -
Tr_NDT3_REV: NAD transporter (reversible) | NAD+ [chloroplast] => NAD+ [cytosol] | several | - | - | -
Tr_NO2: NO2 transporter | Nitrite [cytosol] => Nitrite [chloroplast] | several | - | - | -
Tr_PLP: Transport of Pyridoxal phosphate; vitamin B6 from rest of the cell | Pyridoxal phosphate [cytosol] => Pyridoxal phosphate [chloroplast] | several | - | - | -
Tr_PLT5: Polyol transporter 5 | D-Ribose [cytosol] => D-Ribose [chloroplast] | several | - | - | -
Tr_PRPP: PRPP exporter | 5-Phosphoribosyl 1-pyrophosphate [chloroplast] => 5-Phosphoribosyl 1-pyrophosphate [cytosol] | several | - | - | -
Tr_Phe2: Phe exporter | Phenylalanine [chloroplast] => Phenylalanine [cytosol] | several | - | - | -
Tr_SLG: Transport of Lactoylglutathione to rest of the cell | (R)-S-Lactoylglutathione [chloroplast] => (R)-S-Lactoylglutathione [cytosol] | several | - | - | -
Tr_SeHcys: Transport of Selenohomocysteine | Selenohomocysteine [chloroplast] => Selenohomocysteine [cytosol] | several | - | - | -
Tr_Ser2: Ser exporter | Serine [chloroplast] => Serine [cytosol] | several | - | - | -
Tr_Succ: Transport of Succinate to rest of the cell | Succinate [chloroplast] => Succinate [cytosol] | several | - | - | -
Tr_TGD_1: transport, PA | [GP1001] PA(16:0/18:2(9Z,12Z)), eukaryotic [outerChloroplastEnvelopeMembrane] + 0.2215 prot_G00003 [chloroplast] + 0.219409 prot_G00343 [chloroplast] + 0.243687 prot_G00835 [chloroplast] + 0.0643519 prot_Q8VY77 [chloroplast] + 0.370525 prot_Q9M903 [chloroplast] => [GP1001] PA(16:0/18:2(9Z,12Z)), eukaryotic [chloroplastMembrane] | several | - | ATShahdara_1G28320 and ATShahdara_1G58220 and ATShahdara_3G29570 and At1g27695 and At3g06960 | -
Tr_TGD_2: transport, PA | [GP1001] PA(18:2(9Z,12Z)/18:2(9Z,12Z)) [outerChloroplastEnvelopeMembrane] + 0.2215 prot_G00003 [chloroplast] + 0.219409 prot_G00343 [chloroplast] + 0.243687 prot_G00835 [chloroplast] + 0.0643519 prot_Q8VY77 [chloroplast] + 0.370525 prot_Q9M903 [chloroplast] => [GP1001] PA(18:2(9Z,12Z)/18:2(9Z,12Z)) [chloroplastMembrane] | several | - | ATShahdara_1G28320 and ATShahdara_1G58220 and ATShahdara_3G29570 and At1g27695 and At3g06960 | -
Tr_TGD_3: transport, PA | [GP1001] PA(18:1(9Z)_18:2(9Z,12Z)) [outerChloroplastEnvelopeMembrane] + 0.2215 prot_G00003 [chloroplast] + 0.219409 prot_G00343 [chloroplast] + 0.243687 prot_G00835 [chloroplast] + 0.0643519 prot_Q8VY77 [chloroplast] + 0.370525 prot_Q9M903 [chloroplast] => [GP1001] PA(18:1(9Z)_18:2(9Z,12Z)) [chloroplastMembrane] | several | - | ATShahdara_1G28320 and ATShahdara_1G58220 and ATShahdara_3G29570 and At1g27695 and At3g06960 | -
Tr_Trp: transport of tryptophan | L-Tryptophan [chloroplast] => L-Tryptophan [cytosol] + Melatonin biosynthesis ex-/import constraint [chloroplast] | several | - | - | -
Tr_5MT: transport of 5-methoxytryptamine | 5-Methoxytryptamine [cytosol] + Melatonin biosynthesis ex-/import constraint [chloroplast] => 5-Methoxytryptamine [chloroplast] | several | - | - | -
Tr_serotonin: transport of serotonin | Serotonin [cytosol] + Melatonin biosynthesis ex-/import constraint [chloroplast] => Serotonin [chloroplast] | several | - | - | -
Tr_chlCat: Transport of primary fluorescent chlorophyll catabolite to rest of the cell | Primary fluorescent chlorophyll catabolite [chloroplast] => Primary fluorescent chlorophyll catabolite [cytosol] | several | - | - | -
Tr_choline: Choline transporter | Choline [cytosol] => Choline [chloroplast] | several | - | - | -
Tr_dCMP: Transport of dCMP from rest of the cell | dCMP [cytosol] => dCMP [chloroplast] | several | - | - | -
Tr_dCyt: Transport of Deoxycytidine from rest of the cell | Deoxycytidine [cytosol] => Deoxycytidine [chloroplast] | several | - | - | -
Tr_deca: Transport of Decanoic acid to rest of the cell | Decanoic acid [chloroplast] => Decanoic acid [cytosol] | several | - | - | -
Tr_dodeca: Transport of Dodecanoic acid to rest of the cell | Dodecanoic acid [chloroplast] => Dodecanoic acid [cytosol] | several | - | - | -
Tr_entIkaur: Transport of ent-Isokaurene to rest of the cell | ent-Isokaurene [chloroplast] => ent-Isokaurene [cytosol] | several | - | - | -
Tr_kaur: Transport of ent-kaurene to rest of the cell | ent-Kaurene [chloroplast] => ent-Kaurene [cytosol] | several | - | - | -
Tr_melatonin: transport of melatonin | Melatonin [chloroplast] => Melatonin [cytosol] + Melatonin precursor export pseudo metabolite [chloroplast] | several | - | - | -
Tr_mycose: Transport of alpha,alpha-Trehalose to rest of the cell | alpha,alpha-Trehalose [chloroplast] => alpha,alpha-Trehalose [cytosol] | several | - | - | -
Tr_nh4: Ammonia transporter | Ammonia [cytosol] => Ammonia [chloroplast] | several | - | - | -
Tr_octa: Transport of Octanoic acid to rest of the cell | Octanoic acid [chloroplast] => Octanoic acid [cytosol] | several | - | - | -
Tr_oxgl: 2-Oxoglutaramate transporter | 2-Oxoglutaramate [cytosol] => 2-Oxoglutaramate [chloroplast] | several | - | - | -
Tr_oxsuc: 2-Oxosuccinamate transporter | 2-Oxosuccinamate [cytosol] => 2-Oxosuccinamate [chloroplast] | several | - | - | -
Tr_pABA: p-ABA transporter, precursor for THF production | 4-Aminobenzoate; p-ABA [chloroplast] => 4-Aminobenzoate; p-ABA [cytosol] + THF biosynthesis ex-/import constraint [chloroplast] | several | - | - | -
Tr_THF | 5,6,7,8-Tetrahydrofolate [cytosol] + THF biosynthesis ex-/import constraint [chloroplast] => 5,6,7,8-Tetrahydrofolate [chloroplast] | several | - | - | -
Tr_THF_REV: Tr_THF (reversible) | 5,6,7,8-Tetrahydrofolate [chloroplast] => 5,6,7,8-Tetrahydrofolate [cytosol] + THF biosynthesis ex-/import constraint [chloroplast] | several | - | - | -
Tr_pimDiene: Transport of 9beta-Pimara-7,15-diene to rest of the cell | 9beta-Pimara-7,15-diene [chloroplast] => 9beta-Pimara-7,15-diene [cytosol] | several | - | - | -
Tr_putr: Transport of Putrescine to rest of the cell | Putrescine [chloroplast] => Putrescine [cytosol] | several | - | - | -
Tr_riboflav: riboflavin transporter | Riboflavin [chloroplast] => Riboflavin [cytosol] | several | - | - | -
Tr_sandar: Transport of Sandaracopimaradiene to rest of the cell | (+)-Sandaracopimaradiene [chloroplast] => (+)-Sandaracopimaradiene [cytosol] | several | - | - | -
Tr_suc: Sucrose transporter | Sucrose [cytosol] + 7.93429 prot_Q0WWW9 [chloroplast] => Sucrose [chloroplast] | several | - | At5g59250 | -
Tr_tZrib: trans-zeatin riboside transporter, precursor for zeatin/cytokininin production | trans-Zeatin riboside [chloroplast] => trans-Zeatin riboside [cytosol] | several | - | - | -
Tr_tetradeca: Transport of Tetradecanoic acid to rest of the cell | Tetradecanoic acid [chloroplast] => Tetradecanoic acid [cytosol] | several | - | - | -
Tr_vitE: Transport of alpha-Tocopherol to rest of the cell | alpha-Tocopherol [chloroplast] => alpha-Tocopherol [cytosol] | several | - | - | -
Tr_xanth: Xanthoxin transporter, precursor for ABA production | Xanthoxin [chloroplast] => Xanthoxin [cytosol] | several | - | - | -
t_CLT | gamma-L-Glutamyl-L-cysteine [chloroplast] => gamma-L-Glutamyl-L-cysteine [cytosol] | several | - | - | -
t_MEX | Maltose [chloroplast] => Maltose [cytosol] | several | - | - | -
t_XPT_E4P | Orthophosphate [chloroplast] + D-Erythrose 4-phosphate [cytosol] => Orthophosphate [cytosol] + Erythrose 4-phosphate [chloroplast] | several | - | - | -
t_XPT_R5P | Orthophosphate [chloroplast] + D-Ribulose 5-phosphate [cytosol] => Orthophosphate [cytosol] + Ribulose 5-phosphate [chloroplast] | several | - | - | -
t_XPT_X5P | Orthophosphate [chloroplast] + D-Xylulose 5-phosphate [cytosol] => Orthophosphate [cytosol] + Xylulose 5-phosphate [chloroplast] | several | - | - | -
t_pGlcT | Glucose [chloroplast] => Glucose [cytosol] | several | - | - | -
Tr_AC1: AC diffusion | Acetate [cytosol] => Acetate [chloroplast] | several | - | - | -
Tr_AC1_REV: AC diffusion (reversible) | Acetate [chloroplast] => Acetate [cytosol] | several | - | - | -
Tr_BT11: Brittle1 protein transporter | Adenosine 5-monophosphate [chloroplast] => Adenosine 5-monophosphate [cytosol] | several | - | - | -
Tr_NDT1_REV: NAD transporter (reversible) | Adenosine 5-monophosphate [cytosol] + NAD+ [chloroplast] => Adenosine 5-monophosphate [chloroplast] + NAD+ [cytosol] | several | - | - | -
Tr_NDT1: NAD transporter | Adenosine 5-monophosphate [chloroplast] + NAD+ [cytosol] => Adenosine 5-monophosphate [cytosol] + NAD+ [chloroplast] | several | - | - | -
Tr_BT12: Brittle1 protein transporter | Adenosine 5-diphosphate [chloroplast] => Adenosine 5-diphosphate [cytosol] | several | - | - | -
Tr_NDT2_REV: NAD transporter (reversible) | Adenosine 5-diphosphate [cytosol] + NAD+ [chloroplast] => Adenosine 5-diphosphate [chloroplast] + NAD+ [cytosol] | several | - | - | -
Tr_NDT2: NAD transporter | Adenosine 5-diphosphate [chloroplast] + NAD+ [cytosol] => Adenosine 5-diphosphate [cytosol] + NAD+ [chloroplast] | several | - | - | -
t_NTT_REV: t_NTT (reversible) | Adenosine 5-triphosphate [chloroplast] + Adenosine 5-diphosphate [cytosol] => Adenosine 5-triphosphate [cytosol] + Adenosine 5-diphosphate [chloroplast] | several | - | - | -
Tr_NTT: Nucleotide transporter | Adenosine 5-triphosphate [cytosol] + Adenosine 5-diphosphate [chloroplast] + Orthophosphate [chloroplast] => Adenosine 5-triphosphate [chloroplast] + Adenosine 5-diphosphate [cytosol] + Orthophosphate [cytosol] | several | - | - | -
Tr_BT13: Brittle1 protein transporter | Adenosine 5-triphosphate [chloroplast] => Adenosine 5-triphosphate [cytosol] | several | - | - | -
Tr_Pi: Import Pi | 3 H2O, water [cytosol] + 3 Adenosine 5-triphosphate [cytosol] => 3 Adenosine 5-diphosphate [cytosol] + 2 Orthophosphate [cytosol] + Orthophosphate [chloroplast] + 3 H+, proton [chloroplast] | several | - | - | -
Tr_H_REV: transport, PC (reversible) | H+, proton [chloroplast] => H+, proton [cytosol] | several | - | - | -
Tr_H: transport, PC | H+, proton [cytosol] => H+, proton [chloroplast] | several | - | - | -
Tr_Pyr_H_hc_REV: Tr_Pyr_H_hc (reversible) | Pyruvate [chloroplast] + H+, proton [chloroplast] => Pyruvate [cytosol] + H+, proton [cytosol] | several | - | - | -
Tr_Pyr_H_hc | Pyruvate [cytosol] + H+, proton [cytosol] => Pyruvate [chloroplast] + H+, proton [chloroplast] | several | - | - | -
Tr_Pyr_Mal_hc | Pyruvate [chloroplast] + Malate [cytosol] => Pyruvate [cytosol] + Malate [chloroplast] | several | - | - | -
Tr_Pyr_Mal_hc_REV: Tr_Pyr_Mal_hc (reversible) | Pyruvate [cytosol] + Malate [chloroplast] => Pyruvate [chloroplast] + Malate [cytosol] | several | - | - | -
t_DiT2 | Glutamate [chloroplast] + Malate [cytosol] => Glutamate [cytosol] + Malate [chloroplast] | several | - | - | -
Tr_Glu2: Glu importer | Glutamate [cytosol] => Glutamate [chloroplast] | several | - | - | -
t_DiT1 | alpha-Ketoglutarate, 2-Oxoglutarate [cytosol] + Malate [chloroplast] => alpha-Ketoglutarate, 2-Oxoglutarate [chloroplast] + Malate [cytosol] | several | - | - | -
t_DiT1b | Oxaloacetate [cytosol] + Malate [chloroplast] => Oxaloacetate [chloroplast] + Malate [cytosol] | several | - | - | -
Tr_Ura: transport, Uracil | H+, proton [cytosol] + Pyrimidine (precursor) ex-/import pseudo metabolite [chloroplast] + Uracil [cytosol] + 14.4557 prot_G01522 [chloroplast] => H+, proton [chloroplast] + Uracil [chloroplast] | several | - | ATShahdara_5G12440 | -
t_NTT | Adenosine 5-triphosphate [cytosol] + Adenosine 5-diphosphate [chloroplast] => Adenosine 5-triphosphate [chloroplast] + Adenosine 5-diphosphate [cytosol] | several | - | - | -
Tr_CMPh: transport, CMP | Cytidine 5-monophosphate [chloroplast] => Cytidine 5-monophosphate [cytosol] | several | - | - | -
Tr_CMPh_REV: transport, CMP (reversible) | Cytidine 5-monophosphate [cytosol] => Cytidine 5-monophosphate [chloroplast] | several | - | - | -
Tr_CO2h: CO2 diffusion | CO2, carbon dioxide [cytosol] => CO2, carbon dioxide [chloroplast] | several | - | - | -
Tr_CO2h_REV: CO2 diffusion (reversible) | CO2, carbon dioxide [chloroplast] => CO2, carbon dioxide [cytosol] | several | - | - | -
Tr_CTPh: transport, CTP | Cytidine triphosphate [cytosol] => Cytidine triphosphate [chloroplast] | several | - | - | -
Tr_CTPh_REV: transport, CTP (reversible) | Cytidine triphosphate [chloroplast] => Cytidine triphosphate [cytosol] | several | - | - | -
Tr_Cas_h: transport, CAs | N-Carbamoyl-L-aspartate [chloroplast] => N-Carbamoyl-L-aspartate [cytosol] + Pyrimidine (precursor) ex-/import pseudo metabolite [chloroplast] | several | - | - | -
Tr_Cas_h_REV: transport, CAs (reversible) | N-Carbamoyl-L-aspartate [cytosol] + Pyrimidine (precursor) ex-/import pseudo metabolite [chloroplast] => N-Carbamoyl-L-aspartate [chloroplast] | several | - | - | -
Tr_DHL_h: transport, dAD | (R)-N6-dihydrolipoyl-L-lysyl-(protein) [cytosol] => (R)-N6-dihydrolipoyl-L-lysyl-(protein) [chloroplast] | several | - | - | -
Tr_DHL_h_REV: transport, dAD (reversible) | (R)-N6-dihydrolipoyl-L-lysyl-(protein) [chloroplast] => (R)-N6-dihydrolipoyl-L-lysyl-(protein) [cytosol] | several | - | - | -
Tr_GDP: transport, GDP | Guanosine diphosphate [cytosol] => Guanosine diphosphate [chloroplast] | several | - | - | -
Tr_GDP_REV: transport, GDP (reversible) | Guanosine diphosphate [chloroplast] => Guanosine diphosphate [cytosol] | several | - | - | -
Tr_GLE1: transport, PC | [GP0101] PC(16:0/18:2(9Z,12Z)) [cytosol] => [GP0101] PC(16:0/18:2(9Z,12Z)) [outerChloroplastEnvelopeMembrane] | several | - | - | -
Tr_GLE1_REV: transport, PC (reversible) | [GP0101] PC(16:0/18:2(9Z,12Z)) [outerChloroplastEnvelopeMembrane] => [GP0101] PC(16:0/18:2(9Z,12Z)) [cytosol] | several | - | - | -
Tr_GLE2: transport, PC | [GP0101] PC(18:1(9Z)_18:2(9Z,12Z)) [cytosol] => [GP0101] PC(18:1(9Z)_18:2(9Z,12Z)) [outerChloroplastEnvelopeMembrane] | several | - | - | -
Tr_GLE2_REV: transport, PC (reversible) | [GP0101] PC(18:1(9Z)_18:2(9Z,12Z)) [outerChloroplastEnvelopeMembrane] => [GP0101] PC(18:1(9Z)_18:2(9Z,12Z)) [cytosol] | several | - | - | -
Tr_GLE3: transport, PC | [GP0101] PC(18:2(9Z,12Z)/18:2(9Z,12Z)) [cytosol] => [GP0101] PC(18:2(9Z,12Z)/18:2(9Z,12Z)) [outerChloroplastEnvelopeMembrane] | several | - | - | -
Tr_GLE3_REV: transport, PC (reversible) | [GP0101] PC(18:2(9Z,12Z)/18:2(9Z,12Z)) [outerChloroplastEnvelopeMembrane] => [GP0101] PC(18:2(9Z,12Z)/18:2(9Z,12Z)) [cytosol] | several | - | - | -
Tr_GTP: transport, GTP | Guanosine triphosphate [cytosol] => Guanosine triphosphate [chloroplast] | several | - | - | -
Tr_GTP_REV: transport, GTP (reversible) | Guanosine triphosphate [chloroplast] => Guanosine triphosphate [cytosol] | several | - | - | -
Tr_H2Oh: H2O diffusion | H2O, water [cytosol] => H2O, water [chloroplast] | several | - | - | -
Tr_H2Oh_REV: H2O diffusion (reversible) | H2O, water [chloroplast] => H2O, water [cytosol] | several | - | - | -
Tr_H2S1: H2S diffusion | Hydrosulfide [cytosol] => Hydrosulfide [chloroplast] | several | - | - | -
Tr_H2S1_REV: H2S diffusion (reversible) | Hydrosulfide [chloroplast] => Hydrosulfide [cytosol] | several | - | - | -
Tr_MOB_c1: transport, MOB | 3-Methyl-2-oxobutanoate [chloroplast] => 3-Methyl-2-oxobutanoate [cytosol] | several | - | - | -
Tr_MOB_c1_REV: transport, MOB (reversible) | 3-Methyl-2-oxobutanoate [cytosol] => 3-Methyl-2-oxobutanoate [chloroplast] | several | - | - | -
Tr_NAR: transport, NAR | Nicotinic acid ribonucleotide [chloroplast] => Nicotinic acid ribonucleotide [cytosol] | several | - | - | -
Tr_NAR_REV: transport, NAR (reversible) | Nicotinic acid ribonucleotide [cytosol] => Nicotinic acid ribonucleotide [chloroplast] | several | - | - | -
Tr_O2h: O2 diffusion | O2, oxygen [cytosol] => O2, oxygen [chloroplast] | several | - | - | -
Tr_O2h_REV: O2 diffusion (reversible) | O2, oxygen [chloroplast] => O2, oxygen [cytosol] | several | - | - | -
Tr_OPDA_c1: transport, OPDA | [FA0201] FA 18:4;O [(15Z)-12-Oxophyto-10,15-dienoate] [chloroplastMembrane] => [FA0201] FA 18:4;O [(15Z)-12-Oxophyto-10,15-dienoate] [cytosol] | several | - | - | -
Tr_OPDA_c1_REV: transport, OPDA (reversible) | [FA0201] FA 18:4;O [(15Z)-12-Oxophyto-10,15-dienoate] [cytosol] => [FA0201] FA 18:4;O [(15Z)-12-Oxophyto-10,15-dienoate] [chloroplastMembrane] | several | - | - | -
Tr_SA: transport, SA | Shikimate [chloroplast] => Shikimate [cytosol] | several | - | - | -
Tr_SA_REV: transport, SA (reversible) | Shikimate [cytosol] => Shikimate [chloroplast] | several | - | - | -
Tr_SO4: SO4 diffusion | Sulfate [cytosol] => Sulfate [chloroplast] | several | - | - | -
Tr_SO4_REV: SO4 diffusion (reversible) | Sulfate [chloroplast] => Sulfate [cytosol] | several | - | - | -
Tr_SeO4: Diffusion of selenate (analogously to SO4) | Selenate [cytosol] => Selenate [chloroplast] | several | - | - | -
Tr_SeO4_REV: Diffusion of selenate (analogously to SO4) (reversible) | Selenate [chloroplast] => Selenate [cytosol] | several | - | - | -
Tr_TPT1: TP/Pi translocator | Orthophosphate [cytosol] + 3-Phosphoglycerate [chloroplast] => Orthophosphate [chloroplast] + 3-Phosphoglycerate [cytosol] | several | - | - | -
Tr_TPT1_REV: TP/Pi translocator (reversible) | Orthophosphate [chloroplast] + 3-Phosphoglycerate [cytosol] => Orthophosphate [cytosol] + 3-Phosphoglycerate [chloroplast] | several | - | - | -
tPT_DAP: t TPT DAP | Orthophosphate [cytosol] + glycerone phosphate [chloroplast] + 3-Phosphoglycerate [cytosol] => Orthophosphate [chloroplast] + Dihydroxyacetone phosphate [cytosol] + 3-Phosphoglycerate [chloroplast] | several | - | - | -
Tr_TPT3_REV: TP/Pi translocator (reversible) | Orthophosphate [chloroplast] + Dihydroxyacetone phosphate [cytosol] => Orthophosphate [cytosol] + glycerone phosphate [chloroplast] | several | - | - | -
Tr_TPT3: TP/Pi translocator | Orthophosphate [cytosol] + glycerone phosphate [chloroplast] => Orthophosphate [chloroplast] + Dihydroxyacetone phosphate [cytosol] | several | - | - | -
tPT_G3P: t TPT G3P | Orthophosphate [cytosol] + Glyceraldehyde 3-phosphate [chloroplast] + 3-Phosphoglycerate [cytosol] => Orthophosphate [chloroplast] + Glyceraldehyde 3-phosphate [cytosol] + 3-Phosphoglycerate [chloroplast] | several | - | - | -
Tr_TPT2_REV: TP/Pi translocator (reversible) | Orthophosphate [chloroplast] + Glyceraldehyde 3-phosphate [cytosol] => Orthophosphate [cytosol] + Glyceraldehyde 3-phosphate [chloroplast] | several | - | - | -
Tr_TPT2: TP/Pi translocator | Orthophosphate [cytosol] + Glyceraldehyde 3-phosphate [chloroplast] => Orthophosphate [chloroplast] + Glyceraldehyde 3-phosphate [cytosol] | several | - | - | -
Tr_aMet_ahCys: adomet / adohcy exchange | Adenosylhomocysteine [cytosol] + S-Adenosylmethionine [chloroplast] => Adenosylhomocysteine [chloroplast] + S-Adenosylmethionine [cytosol] | several | - | - | -
Tr_aMet_ahCys_REV: adomet / adohcy exchange (reversible) | Adenosylhomocysteine [chloroplast] + S-Adenosylmethionine [cytosol] => Adenosylhomocysteine [cytosol] + S-Adenosylmethionine [chloroplast] | several | - | - | -
Tr_beta-GG_c: transport, beta-GG | 3-beta-D-Galactosyl-sn-glycerol [chloroplast] => 3-beta-D-Galactosyl-sn-glycerol [cytosol] | several | - | - | -
Tr_beta-GG_c_REV: transport, beta-GG (reversible) | 3-beta-D-Galactosyl-sn-glycerol [cytosol] => 3-beta-D-Galactosyl-sn-glycerol [chloroplast] | several | - | - | -
Tr_tRNA: transport, tRNA | tRNA(Glu) [cytosol] => tRNA(Glu) [chloroplast] | several | - | - | -
Tr_tRNA_REV: transport, tRNA (reversible) | tRNA(Glu) [chloroplast] => tRNA(Glu) [cytosol] | several | - | - | -
t_GA: glycolate transporter | Glycolate [chloroplast] => Glycolate [cytosol] + photorespiration exchange constraint [chloroplast] | several | - | - | -
t_GA_REV: glycolate transporter (reversible) | Glycolate [cytosol] + photorespiration exchange constraint [chloroplast] => Glycolate [chloroplast] | several | - | - | -
t_Gl_REV: glycerate transporter (reversible) | D-glycerate [cytosol] + photorespiration exchange constraint [chloroplast] + 0.447731 prot_standard [chloroplast] => Glycerate [chloroplast] | several | - | - | -
t_Gl: glycerate transporter | Glycerate [chloroplast] + 0.447731 prot_standard [chloroplast] => D-glycerate [cytosol] + photorespiration exchange constraint [chloroplast] | several | - | - | -
t_PPT | Orthophosphate [chloroplast] + Phosphoenolpyruvate [cytosol] => Orthophosphate [cytosol] + Phosphoenolpyruvate [chloroplast] | several | - | - | -
t_PPT_REV: t_PPT (reversible) | Orthophosphate [cytosol] + Phosphoenolpyruvate [chloroplast] => Orthophosphate [chloroplast] + Phosphoenolpyruvate [cytosol] | several | - | - | -